One subsystem of Path2Models BMID000000142000, a genome-scale metabolic model of Lactobacillus ruminis (strain ATCC 27782 / RF3): 2 reactions and 1 gene.
The model assigns no subsystems; reactions are grouped by the KEGG pathway of their KEGG reaction, so a group may be only a fragment of its pathway. Arrows are two-way because the pipeline did not curate directions.

reaction | equation | compartment | EC | gene rule | PMID
beta-alanine:2-oxoglutarate aminotransferase | 3-oxopropanoate + L-glutamate <=> beta-alanine zwitterion + 2-oxoglutarate | intracellular | 2.6.1.19, 2.6.1.55 | LRC_RS08890 | -
L-Alanine:3-oxopropanoate aminotransferase | 3-oxopropanoate + L-alanine zwitterion <=> beta-alanine zwitterion + pyruvate | intracellular | 2.6.1.18 | LRC_RS08890 | -

Subsystem: beta-Alanine metabolism